One subsystem of AGORA2 Escherichia coli MP021566 1, a genome-scale metabolic model of Escherichia coli MP021566 1, version 2.01: 15 reactions and 19 genes.

1. 3,4-Dihydroxy-2-butanone-4-phosphate synthase, EC 4.1.99.12
   D-ribulose 5-phosphate(2-) → 3,4-dihydroxy-2-butanone 4-phosphate + Formate + proton  (cytosol)
   Genes: 1116138.3.3963_6.peg
   MetaNetX MNXR26412

2. riboflavin synthase, EC 2.5.1.9
   4-(1-D-Ribitylamino)-5-aminouracil + 3,4-dihydroxy-2-butanone 4-phosphate → 6,7-Dimethyl-8-(1-D-ribityl)lumazine + 2 Water + hydrogenphosphate  (cytosol)
   Genes: 1116138.3.871_8.peg
   MetaNetX MNXR82301

3. riboflavin synthase, EC 2.5.1.9
   2 6,7-Dimethyl-8-(1-D-ribityl)lumazine → 4-(1-D-Ribitylamino)-5-aminouracil + Riboflavin  (cytosol)
   Genes: 1116138.3.2377_10.peg
   MetaNetX MNXR84099

4. CTP:riboflavin 5-phosphotransferase
   CTP + Riboflavin ⇌ CDP + FMN + proton  (cytosol)
   Genes: WP_001300387.1

5. FMN Adenylyltransferase, EC 2.7.7.2
   ATP + FMN + proton → Flavin adenine dinucleotide oxidized + Diphosphate  (cytosol)
   Genes: 1116138.3.454_19_17.peg
   Rhea 17240; KEGG R00161; MetaNetX MNXR95501

6. FMN reductase, EC 1.5.1.29
   FMN + proton + Nicotinamide adenine dinucleotide - reduced → Reduced FMN + Nicotinamide adenine dinucleotide  (cytosol)
   Genes: WP_001028083.1 or ECMP0215661_RS16040
   MetaNetX MNXR69003

7. Riboflavin Kinase, EC 2.7.1.26
   ATP + Riboflavin → ADP + FMN + proton  (cytosol)
   Genes: 1116138.3.454_19_17.peg
   KEGG R00549; MetaNetX MNXR103429

8. diaminohydroxyphosphoribosylaminopryrimidine deaminase (25drapp), EC 3.5.4.26
   2,5-Diamino-6-(ribosylamino)-4-(3H)-pyrimidinone 5-phosphate + Water + proton → 5-Amino-6-(5-phosphoribosylamino)uracil + Ammonium  (cytosol)
   Genes: 1116138.3.870_2_5.peg

9. 5-amino-6-(5-phosphoribosylamino)uracil reductase, EC 1.1.1.193
   5-Amino-6-(5-phosphoribosylamino)uracil + proton + Nicotinamide adenine dinucleotide phosphate - reduced → 5-Amino-6-(5-phosphoribitylamino)uracil + Nicotinamide adenine dinucleotide phosphate  (cytosol)
   Genes: 1116138.3.870_2_5.peg
   MetaNetX MNXR745

10. pyrimidine phosphatase, EC 3.1.3.-
   5-Amino-6-(5-phosphoribitylamino)uracil + Water → 4-(1-D-Ribitylamino)-5-aminouracil + hydrogenphosphate  (cytosol)
   Genes: WP_001299673.1
   MetaNetX MNXR4352

11. Ferroxidase, EC 1.16.3.1
   4 Fe2+ + 4 proton + O2 → 4 Fe3+ + 2 Water  (cytosol)
   Genes: ECMP0215661_RS16685
   MetaNetX MNXR2250

12. GTP cyclohydrolase II, EC 3.5.4.25
   GTP + 3 Water → 2,5-Diamino-6-hydroxy-4-(5-phosphoribosylamino)-pyrimidine + Formate + 2 proton + Diphosphate  (cytosol)
   Genes: 1116138.3.1853.peg
   MetaNetX MNXR2835

13. diaminohydroxyphosphoribosylaminopyrimidine deaminase, EC 3.5.4.26
   2,5-Diamino-6-hydroxy-4-(5-phosphoribosylamino)-pyrimidine + Water + proton → 5-Amino-6-(5-phosphoribosylamino)uracil + Ammonium  (cytosol)
   Genes: (ECMP0215661_RS18720 and ECMP0215661_RS18720) or (WP_001751546.1 or ECMP0215661_RS06085)
   MetaNetX MNXR82287

14. GTP diphosphokinase, EC 2.7.6.5
   ATP + GTP → AMP + Guanosine 3-diphosphate 5-triphosphate + proton  (cytosol)
   Genes: ECMP0215661_RS06500 or ECMP0215661_RS02330 or WP_000226815.1
   MetaNetX MNXR69192

15. 5-Nucleotidase (dTMP), EC 3.1.3.35, 3.1.3.5, 3.1.3.89
   Water + NMN → hydrogenphosphate + N-Ribosylnicotinamide  (cytosol)
   Genes: ECMP0215661_RS18385 or ECMP0215661_RS22370
   MetaNetX MNXR15016

Genes: 1116138.3.870_2_5.peg, 1116138.3.3963_6.peg, ECMP0215661_RS18720, WP_001751546.1, ECMP0215661_RS06085, ECMP0215661_RS16685, 1116138.3.454_19_17.peg, WP_001028083.1, ECMP0215661_RS16040, 1116138.3.1853.peg, ECMP0215661_RS06500, ECMP0215661_RS02330, WP_000226815.1, ECMP0215661_RS18385, ECMP0215661_RS22370, WP_001299673.1, WP_001300387.1, 1116138.3.871_8.peg, 1116138.3.2377_10.peg

Subsystem: Vitamin B2 metabolism